Rhodopirellula_europaea_6C_1 (AuReMe/HoloInteract): lipid IVA biosynthesis (generic)
Organism: Rhodopirellula europaea 6C
6 reactions and 6 genes.
The model file names no subsystems; reactions are grouped by the subsystem or pathway that their identifiers have in BiGG, VMH, KEGG or MetaCyc, so a group may be only a fragment of its pathway.

1. RXN-22480
   UDP-N-acetyl-α-D-glucosamine + a (3R)-3-hydroxyacyl-[acyl-carrier protein] => UDP-3-O-[(3R)-3-hydroxyacyl]-N-acetyl-α-D-glucosamine + a soluble [acyl-carrier protein]  (cytosol)
   Genes: BSI__Clin_U_DA1__k141_77131_11

2. RXN-22481
   UDP-3-O-[(3R)-3-hydroxyacyl]-N-acetyl-α-D-glucosamine + H2O => UDP-3-O-[(3R)-3-hydroxyacyl]-α-D-glucosamine + acetate  (cytosol)
   Genes: BSI__Clin_U_DA1__k141_77131_10

3. RXN-22482
   a (3R)-3-hydroxyacyl-[acyl-carrier protein] + UDP-3-O-[(3R)-3-hydroxyacyl]-α-D-glucosamine => UDP-2-N,3-O-bis[(3R)-3-hydroxyacyl]-α-D-glucosamine + a soluble [acyl-carrier protein] + H+  (cytosol)
   Genes: BSI__Clin_U_DA1__k141_71213_38

4. RXN-22484
   a lipid X + UDP-2-N,3-O-bis[(3R)-3-hydroxyacyl]-α-D-glucosamine => a lipid A disaccharide + UDP + H+  (cytosol)
   Genes: BSI__Clin_U_DA1__k141_160086_4

5. RXN-22485
   a lipid A disaccharide + ATP => a lipid IVA + ADP + H+  (cytosol)
   Genes: BSI__Clin_U_DA1__k141_44837_225

6. RXN-22483
   UDP-2-N,3-O-bis[(3R)-3-hydroxyacyl]-α-D-glucosamine + H2O => a lipid X + UMP + 2 H+  (cytosol)
   Genes: BSI__Clin_U_DA1__k141_136246_29